Cardiolipin Biosynthesis CL(12:0/i-21:0/23:0/25:0) (SMP0194859)

Organism: Homo sapiens
Category: Metabolite Pathway / Metabolic

Summary:
Cardiolipin (CL) is an important component of the inner mitochondrial membrane where it constitutes about 20% of the total lipid composition. It is essential for the optimal function of numerous enzymes that are involved in mitochondrial energy metabolism (Wikipedia). Cardiolipin biosynthesis occurs mainly in the mitochondria, but there also exists an alternative synthesis route for CDP-diacylglycerol that takes place in the endoplasmic reticulum. This second route may supplement this pathway. All membrane-localized enzymes are coloured dark green in the image. First, dihydroxyacetone phosphate (or glycerone phosphate) from glycolysis is used by the cytosolic enzyme glycerol-3-phosphate dehydrogenase [NAD(+)] to synthesize sn-glycerol 3-phosphate. Second, the mitochondrial outer membrane enzyme glycerol-3-phosphate acyltransferase esterifies an acyl-group to the sn-1 position of sn-glycerol 3-phosphate to form 1-acyl-sn-glycerol 3-phosphate (lysophosphatidic acid or LPA). Third, the enzyme 1-acyl-sn-glycerol-3-phosphate acyltransferase converts LPA into phosphatidic acid (PA or 1,2-diacyl-sn-glycerol 3-phosphate) by esterifying an acyl-group to the sn-2 position of the glycerol backbone. PA is then transferred to the inner mitochondrial membrane to continue cardiolipin synthesis. Fourth, magnesium-dependent phosphatidate cytidylyltransferase catalyzes the conversion of PA into CDP-diacylglycerol. Fifth, CDP-diacylglycerol--glycerol-3-phosphate 3-phosphatidyltransferase synthesizes phosphatidylglycerophosphate (PGP). Sixth, phosphatidylglycerophosphatase and protein-tyrosine phosphatase dephosphorylates PGP to form phosphatidylglycerol (PG). Last, cardiolipin synthase catalyzes the synthesis of cardiolipin by transferring a phosphatidyl group from a second CDP-diacylglycerol to PG. It requires a divalent metal cation cofactor.

References:
PMID 16678169, PMID 21173190, PMID 22409430, PMID 18238778, PMID 16460752, PMID 24549054, PMID 7772607, PMID 14702039, PMID 17974005